One subsystem of SRR9275130.asm1 (Gibbons-Lab/2021_microbiome_course_data), a genome-scale metabolic model of an organism or community that the file does not name: 5 reactions and 7 genes.
The model file names no subsystems; reactions are grouped by the subsystem or pathway that their identifiers have in BiGG, VMH, KEGG or MetaCyc, so a group may be only a fragment of its pathway.

- Formaldehyde + H2O + NAD+ => Formate + 2 H+ + NADH in the cytosol. Aldehyde dehydrogenase  formaldehyde  NAD (EC 1.2.1.46), encoded by k141_190_59 or k141_262_57 or k141_64_15.
- 2 H+ [cytosol] + Menaquinol 8 [cytosol] + 0.5 O2 [cytosol] => H2O [cytosol] + 2 H+ [extracellular space] + Menaquinone 8 [cytosol]. CYTBD2, encoded by k141_199_50 and k141_202_54.
- Ethanolamine + Reduced FMN + O2 => Acetaldehyde + FMN C17H19N4O9P + Nitrite + 6 H+ in the cytosol. Nitronate Monooxygenase, encoded by k141_202_45.
- Carboxymycobactin T (R=8 carbon, final carbon is carboxyl group) [cytosol] + Iron (Fe3+) [extracellular space] => Iron(III) chelated carboxymycobactin T (R=8 carbon, final carbon is carboxyl group) [cytosol]. CMCBTFL, encoded by k141_34_62.
- Iron(III) chelated carboxymycobactin T (R=8 carbon, final carbon is carboxyl group) => Carboxymycobactin T (R=8 carbon, final carbon is carboxyl group) + Iron (Fe3+) + H+ in the cytosol. CMCBTFU, encoded by k141_34_62.

Genes: k141_190_59, k141_262_57, k141_64_15, k141_34_62, k141_199_50, k141_202_54, k141_202_45

Subsystem: Redox Metabolism